Pathway: Sulfur relay system - Helicobacter pylori Rif2
KEGG pathway hei04122
Organism: Helicobacter pylori Rif2 (Prokaryotes > Bacteria > Campylobacterota > Helicobacter)
Derived from the reference map by orthology, which does not show that the pathway is active here.
Only part of this genome's gene assignments is listed here.
Class: Genetic Information Processing > Folding, sorting and degradation

Genes:
C730_00060: hypothetical protein [K00566; EC 2.8.1.13]
mnmA (C730_06900): tRNA-specific 2-thiouridylase MnmA [K00566; EC 2.8.1.13]
C730_04110: molybdopterin converting factor, subunit 2 [K03635; EC 2.8.1.12]
moaC (C730_04100): molybdenum cofactor biosynthesis protein MoaC [K03637; EC 4.6.1.17]
moaA (C730_03955): molybdenum cofactor biosynthesis protein A [K03639; EC 4.1.99.22]
mogA (C730_04105): molybdenum cofactor biosynthesis protein MogA [K03831; EC 2.7.7.75]
C730_01110: cysteine desulfurase [K04487; EC 2.8.1.7]
